Methane metabolism in Dickeya dadantii (strain Ech586)
Subsystem of Path2Models BMID000000141667, a genome-scale metabolic model of Dickeya dadantii (strain Ech586). It holds 27 reactions and 65 genes.
The model assigns no subsystems; reactions are grouped by the KEGG pathway of their KEGG reaction, so a group may be only a fragment of its pathway. Arrows are two-way because the pipeline did not curate directions.

- D-fructofuranose 1,6-bisphosphate(4-) ⇌ D-glyceraldehyde 3-phosphate + glycerone phosphate in the intracellular. D-fructose-1,6-bisphosphate D-glyceraldehyde-3-phosphate-lyase (glycerone-phosphate-forming) (EC 4.1.2.13), encoded by Dd586_3622 or MetaCyc_GHDW_3702_MONOMER. KEGG R01068, R01070.
- H(+) + D-fructofuranose 1,6-bisphosphate(4-) + ADP ⇌ ATP + beta-D-fructofuranose 6-phosphate(2-) in the intracellular. ATP:D-fructose-6-phosphate 1-phosphotransferase (EC 2.7.1.11), encoded by Dd586_3987 or Dd586_3636 or Dd586_3946 or MetaCyc_GHDW_4085_MONOMER. KEGG R00756, R04779.
- H2O + D-fructofuranose 1,6-bisphosphate(4-) ⇌ beta-D-fructofuranose 6-phosphate(2-) + phosphate in the intracellular. D-Fructose-1,6-bisphosphate 1-phosphohydrolase (EC 3.1.3.11), encoded by Dd586_3636 or Dd586_3946 or Dd586_3987 or MetaCyc_GHDW_3716_MONOMER or MetaCyc_GHDW_4044_MONOMER. KEGG R00762, R04780.
- 2-oxoglutarate + O-phospho-L-serine ⇌ 3-phospho-hydroxypyruvate + L-glutamate in the intracellular. 3-Phosphoserine:2-oxoglutarate aminotransferase (EC 2.6.1.52), encoded by Dd586_0021 or Dd586_2282 or MetaCyc_GHDW_2330_MONOMER. KEGG R04173.
- H(+) + NADH(2-) + 3-phospho-hydroxypyruvate ⇌ 3-phospho-D-glycerate + NAD(+) in the intracellular. 3-Phospho-D-glycerate:NAD+ 2-oxidoreductase (EC 1.1.1.95), encoded by Dd586_0910 or MetaCyc_GHDW_3696_MONOMER. KEGG R01513.
- 3-phospho-D-glycerate ⇌ 2-phospho-D-glycerate in the intracellular. 2-Phospho-D-glycerate 2,3-phosphomutase (EC 5.4.2.1, 5.4.2.4), encoded by Dd586_0665 or Dd586_1207 or Dd586_3608 or MetaCyc_GHDW_690_MONOMER or MetaCyc_GHDW_3688_MONOMER. KEGG R01518.
- H2O + phosphoenolpyruvate ⇌ 2-phospho-D-glycerate in the intracellular. 2-phospho-D-glycerate hydro-lyase (phosphoenolpyruvate-forming) (EC 4.2.1.11), encoded by Dd586_3325 or MetaCyc_GHDW_3405_MONOMER. KEGG R00658.
- H(+) + 2-phospho-D-glycerate + ADP ⇌ D-glycerate + ATP in the intracellular. ATP:(R)-glycerate 2-phosphotransferase (EC 2.7.1.165, 2.7.1.31), encoded by MetaCyc_GHDW_3411_MONOMER. KEGG R08572.
- H(+) + NADH(2-) + oxaloacetate ⇌ NAD(+) + (S)-malate in the intracellular. (S)-malate:NAD+ oxidoreductase (EC 1.1.1.299, 1.1.1.37, 1.1.1.38), encoded by Dd586_0581. KEGG R00342.
- formate + NAD(+) ⇌ NADH(2-) + CO(2) in the intracellular. Formate:NAD+ oxidoreductase (EC 1.2.1.2), encoded by Dd586_2556 or Dd586_2557 or Dd586_2558 or Dd586_2628 or Dd586_2716 or Dd586_2717 or Dd586_2718 or MetaCyc_GHDW_1743_MONOMER or MetaCyc_GHDW_2607_MONOMER or MetaCyc_GHDW_2608_MONOMER or MetaCyc_GHDW_2609_MONOMER or MetaCyc_GHDW_2679_MONOMER or MetaCyc_GHDW_2768_MONOMER or MetaCyc_GHDW_2769_MONOMER or MetaCyc_GHDW_2770_MONOMER. KEGG R00519.
- H(+) + oxaloacetate + phosphate ⇌ CO(2) + H2O + phosphoenolpyruvate in the intracellular. phosphate:oxaloacetate carboxy-lyase (adding phosphate;phosphoenolpyruvate-forming) (EC 4.1.1.31), encoded by Dd586_0182 or Dd586_3814. KEGG R00345.
- H(+) + CO(2) + reduced ferredoxin + acetyl-CoA(4-) ⇌ CoA + oxidized ferredoxin + pyruvate in the intracellular. pyruvate:ferredoxin 2-oxidoreductase (CoA-acetylating) (EC 1.2.7.-, 1.2.7.1), encoded by Dd586_2285 or Dd586_3506 or Dd586_3507 or Dd586_3508 or Dd586_0696 or MetaCyc_GHDW_721_MONOMER. KEGG R01196.
- H2O + pyruvate + ATP ⇌ 2 H(+) + AMP + phosphoenolpyruvate + phosphate in the intracellular. ATP:pyruvate,water phosphotransferase (EC 2.7.9.2), encoded by Dd586_1650 or Dd586_1657 or Dd586_2189 or MetaCyc_GHDW_1694_MONOMER. KEGG R00199.
- formate + NADP(+) ⇌ CO(2) + NADPH in the intracellular. formate:NADP+ oxidoreductase (EC 1.2.1.2, 1.2.1.43), encoded by Dd586_2556 or Dd586_2557 or Dd586_2558 or Dd586_2628 or Dd586_2716 or Dd586_2717 or Dd586_2718 or MetaCyc_GHDW_2607_MONOMER or MetaCyc_GHDW_2608_MONOMER or MetaCyc_GHDW_2609_MONOMER or MetaCyc_GHDW_2679_MONOMER or MetaCyc_GHDW_2768_MONOMER or MetaCyc_GHDW_2769_MONOMER or MetaCyc_GHDW_2770_MONOMER. KEGG R00134.
- H(+) + NADH(2-) + S-formylglutathionate(1-) ⇌ S-(hydroxymethyl)glutathione(1-) + NAD(+) in the intracellular. S-(hydroxymethyl)glutathione dehydrogenase (EC 1.-.-.-, 1.1.1.284), encoded by Dd586_2347. KEGG R06983.
- formaldehyde + glutathione ⇌ S-(hydroxymethyl)glutathione(1-) in the intracellular. S-(hydroxymethyl)glutathione synthase (EC 4.4.1.22), no gene assigned. KEGG R06982.
- H(+) + NADH(2-) + formaldehyde ⇌ methanol + NAD(+) in the intracellular. methanol:NAD+ oxidoreductase (EC 1.1.1.244), encoded by Dd586_1344 or Dd586_3193. KEGG R00605.
- hydrogen peroxide + formaldehyde ⇌ methanol + dioxygen in the intracellular. Methanol:oxygen oxidereductase (EC 1.1.3.13), encoded by Dd586_1344 or Dd586_3193. KEGG R00608.
- 2 H(+) + 2 ferrocytochrome c + formaldehyde ⇌ methanol + 2 ferricytochrome c in the intracellular. methanol:ferricytochrome-c oxidoreductase (EC 1.1.2.7), encoded by Dd586_1344 or Dd586_3193. KEGG R01146.
- H2O + O-phospho-L-serine ⇌ L-serine + phosphate in the intracellular. O-phospho-L-serine phosphohydrolase (EC 3.1.3.2, 3.1.3.26, 3.1.3.3, 3.1.3.8), encoded by Dd586_0487 or MetaCyc_GHDW_504_MONOMER. KEGG R00582.
- (6R)-5,10-methylenetetrahydrofolate + H2O + glycine ⇌ L-serine + (6S)-5,6,7,8-tetrahydrofolate in the intracellular. 5,10-Methylenetetrahydrofolate:glycine hydroxymethyltransferase (EC 2.1.2.1), encoded by Dd586_3081 or Dd586_0627 or MetaCyc_GHDW_3137_MONOMER. KEGG R00945.
- H2O + glycine + 5,10-methylenetetrahydromethanopterin(3-) ⇌ L-serine + 5,6,7,8-tetrahydromethanopterin(3-) in the intracellular. 5,10-methylenetetrahydromethanopterin:glycine hydroxymethyltransferase (EC 2.1.2.-, 2.1.2.1), encoded by Dd586_3081. KEGG R09099.
- L-serine + glyoxylate ⇌ glycine + 3-hydroxypyruvate in the intracellular. L-Serine:glyoxylate aminotransferase (EC 2.6.1.45), encoded by Dd586_3081. KEGG R00588.
- CoA + acetyl phosphate(2-) ⇌ acetyl-CoA(4-) + phosphate in the intracellular. acetyl-CoA:phosphate acetyltransferase (EC 2.3.1.8), encoded by Dd586_2757 or MetaCyc_GHDW_2809_MONOMER. KEGG R00230.
- diphosphate(3-) + AMP + acetyl-CoA(4-) ⇌ CoA + acetate + ATP in the intracellular. Acetate:CoA ligase (AMP-forming) (EC 6.2.1.1), encoded by Dd586_0684 or MetaCyc_GHDW_709_MONOMER. KEGG R00235.
- acetyl phosphate(2-) + ADP ⇌ acetate + ATP in the intracellular. ATP:acetate phosphotransferase (EC 2.7.2.1, 2.7.2.15), encoded by Dd586_2756 or MetaCyc_GHDW_2808_MONOMER. KEGG R00315.
- H2O + S-formylglutathionate(1-) ⇌ H(+) + formate + glutathione in the intracellular. S-Formylglutathione hydrolase (EC 3.1.2.12), encoded by Dd586_2348 or MetaCyc_GHDW_2396_MONOMER. KEGG R00527.

Genes: Dd586_3622, MetaCyc_GHDW_3702_MONOMER, Dd586_3325, MetaCyc_GHDW_3405_MONOMER, Dd586_0665, Dd586_1207, Dd586_3608, MetaCyc_GHDW_690_MONOMER, MetaCyc_GHDW_3688_MONOMER, Dd586_3987, Dd586_3636, Dd586_3946, MetaCyc_GHDW_4085_MONOMER, MetaCyc_GHDW_3716_MONOMER, MetaCyc_GHDW_4044_MONOMER, Dd586_0684, MetaCyc_GHDW_709_MONOMER, Dd586_0581, Dd586_0910, MetaCyc_GHDW_3696_MONOMER, Dd586_0021, Dd586_2282, MetaCyc_GHDW_2330_MONOMER, Dd586_0487, MetaCyc_GHDW_504_MONOMER, Dd586_3081, Dd586_0627, MetaCyc_GHDW_3137_MONOMER, Dd586_2757, MetaCyc_GHDW_2809_MONOMER, Dd586_2756, MetaCyc_GHDW_2808_MONOMER, Dd586_0182, Dd586_3814, Dd586_1650, Dd586_1657, Dd586_2189, MetaCyc_GHDW_1694_MONOMER, Dd586_2556, Dd586_2557, Dd586_2558, Dd586_2628, Dd586_2716, Dd586_2717, Dd586_2718, MetaCyc_GHDW_1743_MONOMER, MetaCyc_GHDW_2607_MONOMER, MetaCyc_GHDW_2608_MONOMER, MetaCyc_GHDW_2609_MONOMER, MetaCyc_GHDW_2679_MONOMER, MetaCyc_GHDW_2768_MONOMER, MetaCyc_GHDW_2769_MONOMER, MetaCyc_GHDW_2770_MONOMER, Dd586_2348, MetaCyc_GHDW_2396_MONOMER, Dd586_2347, Dd586_1344, Dd586_3193, Dd586_2285, Dd586_3506, Dd586_3507, Dd586_3508, Dd586_0696, MetaCyc_GHDW_721_MONOMER, MetaCyc_GHDW_3411_MONOMER